One subsystem of SRR9205864.asm1 (Gibbons-Lab/2021_microbiome_course_data), a genome-scale metabolic model of an organism or community that the file does not name: 4 reactions and 2 genes.
The model file names no subsystems; reactions are grouped by the subsystem or pathway that their identifiers have in BiGG, VMH, KEGG or MetaCyc, so a group may be only a fragment of its pathway.

1. GDP mannose 6 dehydrogenase
   GDP-D-mannose + H2O + 2 NAD+ => GDP D mannuronate + 3 H+ + 2 NADH  (cytosol)
   Genes: k141_2416_21

2. Prealginate biosynthesis from KT2440
   5 GDP D mannuronate [cytosol] + H2O [cytosol] => 5 GDP [cytosol] + 5 H+ [periplasm] + Prealginate KT2440 beta 1 4 linked copolymers of beta D mannuronic acid 5 units [periplasm]

3. O Acetylation of Alginate  5 units   acetyl coa dependent
   5 Acetyl-CoA [cytosol] + Prealginate KT2440 beta 1 4 linked copolymers of beta D mannuronic acid 5 units [periplasm] => Alginate 5 units of D mannuronate completelly acetylated [periplasm] + 5 CoA [cytosol]
   Genes: k141_3107_169

4. Alginate secretion  AlgE dependent
   Alginate 5 units of D mannuronate completelly acetylated [periplasm] => Alginate 5 units of D mannuronate completelly acetylated [extracellular space]

Genes: k141_3107_169, k141_2416_21

Subsystem: Alginate biosynthesis